The Consensus Genome-Scale Metabolic Model of Yeast (hongzhonglu/digital_cell_course): genome-scale metabolic model of Saccharomyces cerevisiae S288C
File BY4741_Stressed_1784042160_C50_BY80.xml in the GitHub repository hongzhonglu/digital_cell_course.

The model has 2405 reactions, 2119 metabolites and 697 genes. Metabolites by compartment: cytoplasm 694, extracellular 277, endoplasmic reticulum membrane 233, mitochondrion 176, lipid particle 120, mitochondrial membrane 106, endoplasmic reticulum 91, cell envelope 86, nucleus 64, vacuolar membrane 62, Golgi membrane 62, Golgi 58, peroxisome 49, vacuole 41.

Subsystems (reactions, genes):
- Exchange reaction: 273, 0
- SLIME reaction: 188, 0
- Transport [c, e]: 186, 78
- Inositol phosphate metabolism: 104, 13
- Transport [c, m]: 103, 19
- Sphingoglycolipid metabolism: 90, 4
- Glycerophospholipid metabolism: 86, 18
- Glycerolipid metabolism: 80, 21
- Transport [erm, lp]: 78, 0
- Transport [c, erm]: 72, 3
- Purine metabolism: 57, 40
- Transport [ce, erm]: 52, 1
- Transport [c, n]: 49, 0
- Transport [er, g]: 40, 0
- Transport [erm, vm]: 40, 0
- Transport [c, v]: 36, 12
- Transport [c, lp]: 34, 0
- Fatty acid ester pathway: 34, 26
- Pyrimidine metabolism: 32, 24
- Transport [erm, gm]: 32, 1
- Transport [erm, mm]: 30, 0
- Biosynthesis of unsaturated fatty acids: 29, 5
- Transport [c, ce]: 29, 2
- Transport [c, er]: 26, 2
- Transport [c, p]: 26, 0
- Arginine and proline metabolism: 25, 14
- Glycolysis / gluconeogenesis: 24, 41
- Glycine, serine and threonine metabolism: 22, 18
- tRNA metabolism: 21, 23
- Phenylalanine, tyrosine and tryptophan biosynthesis: 20, 14
- Steroid biosynthesis: 20, 16
- Cysteine and methionine metabolism: 19, 21
- Valine, leucine and isoleucine metabolism: 19, 10
- Complex alcohol metabolism: 19, 15
- Citrate cycle (TCA cycle): 16, 21
- Pyruvate metabolism: 14, 20
- Transport [c, g]: 14, 2
- Transport [c, vm]: 14, 1
- Transport [c, mm]: 14, 0
- Pentose phosphate pathway: 13, 19
- Dipeptidases: 12, 3
- Histidine metabolism: 11, 8
- Riboflavin metabolism: 11, 9
- Folate biosynthesis: 11, 7
- Sulfur metabolism: 11, 9
- Tryptophan metabolism: 11, 11
- Oxidative phosphorylation: 11, 54
- Alanine, aspartate and glutamate metabolism: 10, 11
- Porphyrin and chlorophyll metabolism: 10, 12
- Terpenoid backbone biosynthesis: 10, 9
- Thiamine metabolism: 10, 6
- Starch and sucrose metabolism: 9, 21
- Pantothenate and coa biosynthesis: 9, 10
- Tyrosine metabolism: 9, 7
- Nicotinate and nicotinamide metabolism: 9, 13
- Growth: 9, 0
- Glutathione metabolism: 8, 15
- Transport [erm, n]: 8, 0
- Transport [vm, gm]: 8, 0
- Transport [vm, ce]: 8, 0
- Lysine metabolism: 7, 10
- One carbon pool by folate: 7, 5
- Arginine biosynthesis: 7, 6
- N-glycan biosynthesis: 7, 17
- Sphingolipid metabolism: 7, 4
- Fructose and mannose metabolism: 7, 7
- Nitrogen metabolism: 7, 3
- Butanoate metabolism: 6, 5
- Phenylalanine metabolism: 6, 10
- Alternate carbon metabolism: 6, 2
- Transport [c, gm]: 6, 0
- Fatty acid biosynthesis: 5, 7
- Pentose and glucuronate interconversions: 5, 1
- Glyoxylate and dicarboxylate metabolism: 5, 1
- Amino sugar and nucleotide sugar metabolism: 5, 6
- Galactose metabolism: 5, 2
- Transport [p, m]: 5, 0
- Ubiquinone and other terpenoid-quinone biosynthesis: 4, 2
- Beta-alanine metabolism: 4, 3
- Transport [erm, er]: 4, 0
- Transport [m, mm]: 3, 0
- Fatty acid degradation: 2, 1
- C5-branched dibasic acid metabolism: 2, 0
- Superoxide metabolism: 2, 2
- Taurine and hypotaurine metabolism: 2, 0
- Biotin metabolism: 1, 0
- Glycosylphosphatidylinositol (gpi)-anchor biosynthesis: 1, 2
- Propanoate metabolism: 1, 0
- Vitamin b6 metabolism: 1, 0

Biomass reaction biomass pseudoreaction: 55.3 ATP + 55.3 H2O + lipid + protein + carbohydrate + RNA + DNA + cofactor + ion => 55.3 ADP + biomass + 55.3 H+ + 55.3 phosphate